Fatty acid biosynthesis - Janthinobacterium sp. B9-8
KEGG pathway jab00061
Organism: Janthinobacterium sp. B9-8 (Prokaryotes > Bacteria > Betaproteobacteria > Janthinobacterium)
Genes are placed on KEGG's reference pathway by orthology. The organism may not use every step.
Class: Metabolism > Lipid metabolism

Fatty acid biosynthesis, elongation (module M00083, complete in this genome)
Step 1: Acetyl-[acyl-carrier protein] + Malonyl-[acyl-carrier protein] => Acetoacetyl-[acp]. Acetyl-[acyl-carrier protein] + Malonyl-[acyl-carrier protein] <=> Acetoacetyl-[acp] + CO2 + Acyl-carrier protein (R04355, EC 2.3.1.179, 2.3.1.41). Catalysed by 3-oxoacyl-[acyl-carrier-protein] synthase I: VN23_07170; 3-oxoacyl-[acyl-carrier-protein] synthase II: VN23_14905, VN23_07185.
Step 2: Acetoacetyl-[acp] <=> (3R)-3-Hydroxybutanoyl-[acyl-carrier protein]. (3R)-3-Hydroxybutanoyl-[acyl-carrier protein] + NADP+ <=> Acetoacetyl-[acp] + NADPH + H+ (R04533, EC 1.1.1.100). Catalysed by 3-oxoacyl-[acyl-carrier protein] reductase: fabG (VN23_14915), fabG (VN23_07180), VN23_09705.
Step 3: (3R)-3-Hydroxybutanoyl-[acyl-carrier protein] <=> But-2-enoyl-[acyl-carrier protein]. (3R)-3-Hydroxybutanoyl-[acyl-carrier protein] <=> But-2-enoyl-[acyl-carrier protein] + H2O (R04428, EC 4.2.1.59). Catalysed by 3-hydroxyacyl-[acyl-carrier-protein] dehydratase: VN23_05965.
Step 4: But-2-enoyl-[acyl-carrier protein] <=> Butyryl-[acp]. Butyryl-[acp] + NAD+ <=> But-2-enoyl-[acyl-carrier protein] + NADH + H+ (R04429, EC 1.3.1.9). Catalysed by enoyl-[acyl-carrier protein] reductase I: VN23_00645, VN23_16410. Alternatively: Butyryl-[acp] + NADP+ <=> But-2-enoyl-[acyl-carrier protein] + NADPH + H+ (R04430, EC 1.3.1.10). Catalysed by enoyl-[acyl-carrier protein] reductase I: VN23_00645, VN23_16410.
Step 5: Butyryl-[acp] + Malonyl-[acyl-carrier protein] => 3-Oxohexanoyl-[acp]. Butyryl-[acp] + Malonyl-[acyl-carrier protein] <=> 3-Oxohexanoyl-[acp] + CO2 + Acyl-carrier protein (R04952, EC 2.3.1.179, 2.3.1.41). Catalysed by 3-oxoacyl-[acyl-carrier-protein] synthase I: VN23_07170; 3-oxoacyl-[acyl-carrier-protein] synthase II: VN23_14905, VN23_07185.
Step 6: 3-Oxohexanoyl-[acp] <=> (3R)-3-Hydroxyhexanoyl-[acyl-carrier protein]. (3R)-3-Hydroxyhexanoyl-[acyl-carrier protein] + NADP+ <=> 3-Oxohexanoyl-[acp] + NADPH + H+ (R04953, EC 1.1.1.100). Catalysed by 3-oxoacyl-[acyl-carrier protein] reductase: fabG, VN23_09705.
Step 7: (3R)-3-Hydroxyhexanoyl-[acyl-carrier protein] <=> trans-Hex-2-enoyl-[acp]. (3R)-3-Hydroxyhexanoyl-[acyl-carrier protein] <=> trans-Hex-2-enoyl-[acp] + H2O (R04954, EC 4.2.1.59). Catalysed by 3-hydroxyacyl-[acyl-carrier-protein] dehydratase: VN23_05965.
Step 8: trans-Hex-2-enoyl-[acp] <=> Hexanoyl-[acp]. Hexanoyl-[acp] + NAD+ <=> trans-Hex-2-enoyl-[acp] + NADH + H+ (R04955, EC 1.3.1.9). Catalysed by enoyl-[acyl-carrier protein] reductase I: VN23_00645, VN23_16410. Alternatively: Hexanoyl-[acp] + NADP+ <=> trans-Hex-2-enoyl-[acp] + NADPH + H+ (R04956, EC 1.3.1.10). Catalysed by enoyl-[acyl-carrier protein] reductase I: VN23_00645, VN23_16410.
Step 9: Hexanoyl-[acp] + Malonyl-[acyl-carrier protein] => 3-Oxooctanoyl-[acp]. Hexanoyl-[acp] + Malonyl-[acyl-carrier protein] <=> 3-Oxooctanoyl-[acp] + CO2 + Acyl-carrier protein (R04957, EC 2.3.1.179, 2.3.1.41). Catalysed by 3-oxoacyl-[acyl-carrier-protein] synthase I: VN23_07170; 3-oxoacyl-[acyl-carrier-protein] synthase II: VN23_14905, VN23_07185.
Step 10: 3-Oxooctanoyl-[acp] <=> (3R)-3-Hydroxyoctanoyl-[acyl-carrier protein]. (3R)-3-Hydroxyoctanoyl-[acyl-carrier protein] + NADP+ <=> 3-Oxooctanoyl-[acp] + NADPH + H+ (R04536, EC 1.1.1.100). Catalysed by 3-oxoacyl-[acyl-carrier protein] reductase: fabG, VN23_09705.
Step 11: (3R)-3-Hydroxyoctanoyl-[acyl-carrier protein] <=> trans-Oct-2-enoyl-[acp]. (3R)-3-Hydroxyoctanoyl-[acyl-carrier protein] <=> trans-Oct-2-enoyl-[acp] + H2O (R04537, EC 4.2.1.59). Catalysed by 3-hydroxyacyl-[acyl-carrier-protein] dehydratase: VN23_05965.
Step 12: trans-Oct-2-enoyl-[acp] <=> Octanoyl-[acp]. Octanoyl-[acp] + NAD+ <=> trans-Oct-2-enoyl-[acp] + NADH + H+ (R04958, EC 1.3.1.9). Catalysed by enoyl-[acyl-carrier protein] reductase I: VN23_00645, VN23_16410. Alternatively: Octanoyl-[acp] + NADP+ <=> trans-Oct-2-enoyl-[acp] + NADPH + H+ (R04959, EC 1.3.1.10). Catalysed by enoyl-[acyl-carrier protein] reductase I: VN23_00645, VN23_16410.
Step 13: Octanoyl-[acp] + Malonyl-[acyl-carrier protein] => 3-Oxodecanoyl-[acp]. Octanoyl-[acp] + Malonyl-[acyl-carrier protein] <=> 3-Oxodecanoyl-[acp] + CO2 + Acyl-carrier protein (R04960, EC 2.3.1.179, 2.3.1.41). Catalysed by 3-oxoacyl-[acyl-carrier-protein] synthase I: VN23_07170; 3-oxoacyl-[acyl-carrier-protein] synthase II: VN23_14905, VN23_07185.
Step 14: 3-Oxodecanoyl-[acp] <=> (3R)-3-Hydroxydecanoyl-[acyl-carrier protein]. (3R)-3-Hydroxydecanoyl-[acyl-carrier protein] + NADP+ <=> 3-Oxodecanoyl-[acp] + NADPH (R04534, EC 1.1.1.100). Catalysed by 3-oxoacyl-[acyl-carrier protein] reductase: fabG, VN23_09705.
Step 15: (3R)-3-Hydroxydecanoyl-[acyl-carrier protein] <=> trans-Dec-2-enoyl-[acp]. (3R)-3-Hydroxydecanoyl-[acyl-carrier protein] <=> trans-Dec-2-enoyl-[acp] + H2O (R04535, EC 4.2.1.59). Catalysed by 3-hydroxyacyl-[acyl-carrier-protein] dehydratase: VN23_05965.
Step 16: trans-Dec-2-enoyl-[acp] <=> Decanoyl-[acp]. Decanoyl-[acp] + NAD+ <=> trans-Dec-2-enoyl-[acp] + NADH + H+ (R04961, EC 1.3.1.9). Catalysed by enoyl-[acyl-carrier protein] reductase I: VN23_00645, VN23_16410. Alternatively: Decanoyl-[acp] + NADP+ <=> trans-Dec-2-enoyl-[acp] + NADPH + H+ (R04962, EC 1.3.1.10). Catalysed by enoyl-[acyl-carrier protein] reductase I: VN23_00645, VN23_16410.
Step 17: Decanoyl-[acp] + Malonyl-[acyl-carrier protein] => 3-Oxododecanoyl-[acp]. Decanoyl-[acp] + Malonyl-[acyl-carrier protein] <=> 3-Oxododecanoyl-[acp] + CO2 + Acyl-carrier protein (R04963, EC 2.3.1.179, 2.3.1.41). Catalysed by 3-oxoacyl-[acyl-carrier-protein] synthase I: VN23_07170; 3-oxoacyl-[acyl-carrier-protein] synthase II: VN23_14905, VN23_07185.
Step 18: 3-Oxododecanoyl-[acp] <=> (3R)-3-Hydroxydodecanoyl-[acyl-carrier protein]. (3R)-3-Hydroxydodecanoyl-[acyl-carrier protein] + NADP+ <=> 3-Oxododecanoyl-[acp] + NADPH + H+ (R04964, EC 1.1.1.100). Catalysed by 3-oxoacyl-[acyl-carrier protein] reductase: fabG, VN23_09705.
Step 19: (3R)-3-Hydroxydodecanoyl-[acyl-carrier protein] <=> trans-Dodec-2-enoyl-[acp]. (3R)-3-Hydroxydodecanoyl-[acyl-carrier protein] <=> trans-Dodec-2-enoyl-[acp] + H2O (R04965, EC 4.2.1.59). Catalysed by 3-hydroxyacyl-[acyl-carrier-protein] dehydratase: VN23_05965.
Step 20: trans-Dodec-2-enoyl-[acp] <=> Dodecanoyl-[acyl-carrier protein]. Dodecanoyl-[acyl-carrier protein] + NAD+ <=> trans-Dodec-2-enoyl-[acp] + NADH + H+ (R04724, EC 1.3.1.9). Catalysed by enoyl-[acyl-carrier protein] reductase I: VN23_00645, VN23_16410. Alternatively: Dodecanoyl-[acyl-carrier protein] + NADP+ <=> trans-Dodec-2-enoyl-[acp] + NADPH + H+ (R04725, EC 1.3.1.10). Catalysed by enoyl-[acyl-carrier protein] reductase I: VN23_00645, VN23_16410.
Step 21: Dodecanoyl-[acyl-carrier protein] + Malonyl-[acyl-carrier protein] => 3-Oxotetradecanoyl-[acp]. Dodecanoyl-[acyl-carrier protein] + Malonyl-[acyl-carrier protein] <=> 3-Oxotetradecanoyl-[acp] + CO2 + Acyl-carrier protein (R04726, EC 2.3.1.179, 2.3.1.41). Catalysed by 3-oxoacyl-[acyl-carrier-protein] synthase I: VN23_07170; 3-oxoacyl-[acyl-carrier-protein] synthase II: VN23_14905, VN23_07185.
Step 22: 3-Oxotetradecanoyl-[acp] <=> (3R)-3-Hydroxytetradecanoyl-[acyl-carrier protein]. (3R)-3-Hydroxytetradecanoyl-[acyl-carrier protein] + NADP+ <=> 3-Oxotetradecanoyl-[acp] + NADPH + H+ (R04566, EC 1.1.1.100). Catalysed by 3-oxoacyl-[acyl-carrier protein] reductase: fabG, VN23_09705.
Step 23: (3R)-3-Hydroxytetradecanoyl-[acyl-carrier protein] <=> trans-Tetradec-2-enoyl-[acp]. (3R)-3-Hydroxytetradecanoyl-[acyl-carrier protein] <=> trans-Tetradec-2-enoyl-[acp] + H2O (R04568, EC 4.2.1.59). Catalysed by 3-hydroxyacyl-[acyl-carrier-protein] dehydratase: VN23_05965.
Step 24: trans-Tetradec-2-enoyl-[acp] <=> Tetradecanoyl-[acp]. Tetradecanoyl-[acp] + NAD+ <=> trans-Tetradec-2-enoyl-[acp] + NADH + H+ (R04966, EC 1.3.1.9). Catalysed by enoyl-[acyl-carrier protein] reductase I: VN23_00645, VN23_16410. Alternatively: Tetradecanoyl-[acp] + NADP+ <=> trans-Tetradec-2-enoyl-[acp] + NADPH + H+ (R04967, EC 1.3.1.10). Catalysed by enoyl-[acyl-carrier protein] reductase I: VN23_00645, VN23_16410.
Step 25: Tetradecanoyl-[acp] + Malonyl-[acyl-carrier protein] => 3-Oxohexadecanoyl-[acp]. Tetradecanoyl-[acp] + Malonyl-[acyl-carrier protein] <=> 3-Oxohexadecanoyl-[acp] + CO2 + Acyl-carrier protein (R04968, EC 2.3.1.179, 2.3.1.41). Catalysed by 3-oxoacyl-[acyl-carrier-protein] synthase I: VN23_07170; 3-oxoacyl-[acyl-carrier-protein] synthase II: VN23_14905, VN23_07185.
Step 26: 3-Oxohexadecanoyl-[acp] <=> (3R)-3-Hydroxypalmitoyl-[acyl-carrier protein]. (3R)-3-Hydroxypalmitoyl-[acyl-carrier protein] + NADP+ <=> 3-Oxohexadecanoyl-[acp] + NADPH + H+ (R04543, EC 1.1.1.100). Catalysed by 3-oxoacyl-[acyl-carrier protein] reductase: fabG, VN23_09705.
Step 27: (3R)-3-Hydroxypalmitoyl-[acyl-carrier protein] <=> trans-Hexadec-2-enoyl-[acp]. (3R)-3-Hydroxypalmitoyl-[acyl-carrier protein] <=> trans-Hexadec-2-enoyl-[acp] + H2O (R04544, EC 4.2.1.59). Catalysed by 3-hydroxyacyl-[acyl-carrier-protein] dehydratase: VN23_05965.
Step 28: trans-Hexadec-2-enoyl-[acp] <=> Hexadecanoyl-[acp]. Hexadecanoyl-[acp] + NAD+ <=> trans-Hexadec-2-enoyl-[acp] + NADH + H+ (R04969, EC 1.3.1.9). Catalysed by enoyl-[acyl-carrier protein] reductase I: VN23_00645, VN23_16410. Alternatively: Hexadecanoyl-[acp] + NADP+ <=> trans-Hexadec-2-enoyl-[acp] + NADPH + H+ (R04970, EC 1.3.1.10). Catalysed by enoyl-[acyl-carrier protein] reductase I: VN23_00645, VN23_16410.

Fatty acid biosynthesis, initiation (module M00082, complete in this genome)
Step 1: Acetyl-CoA <=> Malonyl-CoA. ATP + Acetyl-CoA + HCO3- <=> ADP + Orthophosphate + Malonyl-CoA (R00742, EC 6.4.1.2). Catalysed by acetyl-CoA carboxylase, biotin carboxylase subunit: VN23_01320; acetyl-CoA carboxylase carboxyl transferase subunit alpha: VN23_08510; acetyl-CoA carboxylase carboxyl transferase subunit beta: VN23_06810; acetyl-CoA carboxylase biotin carboxyl carrier protein: VN23_01325.
Step 2: Malonyl-CoA => Malonyl-[acyl-carrier protein]. Malonyl-CoA + Acyl-carrier protein <=> CoA + Malonyl-[acyl-carrier protein] (R01626, EC 2.3.1.39). Catalysed by [acyl-carrier-protein] S-malonyltransferase: VN23_14920.
Step 3: From the substrate of step 1: Acetyl-CoA => Acetyl-[acyl-carrier protein]. Reaction R01624. No gene is listed for this step.
Step 4: Acetyl-[acyl-carrier protein] + Malonyl-[acyl-carrier protein] => Acetoacetyl-[acp]. Reaction R04355 (VN23_07170, VN23_14905, VN23_07185), as in step 1 of module M00083.
* Alternative to steps 3-4: Acetyl-CoA + Malonyl-[acyl-carrier protein] => Acetoacetyl-[acp]. Acetyl-CoA + Malonyl-[acyl-carrier protein] <=> Acetoacetyl-[acp] + CoA + CO2 (R10707, EC 2.3.1.180). Catalysed by 3-oxoacyl-[acyl-carrier-protein] synthase III: VN23_04990, VN23_14925.

Further reactions
* Hexadecanoic acid => Palmitoyl-CoA. ATP + Hexadecanoic acid + CoA <=> AMP + Palmitoyl-CoA + Diphosphate (R01280, EC 6.2.1.3). Catalysed by long-chain-fatty-acid---CoA ligase: VN23_04400.
* Acyl-[acyl-carrier protein] + Malonyl-[acyl-carrier protein] => 3-Oxoacyl-[acyl-carrier protein]. Acyl-[acyl-carrier protein] + Malonyl-[acyl-carrier protein] <=> 3-Oxoacyl-[acyl-carrier protein] + CO2 + Acyl-carrier protein (R02768, EC 2.3.1.179, 2.3.1.41). Catalysed by 3-oxoacyl-[acyl-carrier-protein] synthase I: VN23_07170; 3-oxoacyl-[acyl-carrier-protein] synthase II: VN23_14905, VN23_07185.
* 3-Oxoacyl-[acyl-carrier protein] <=> (3R)-3-Hydroxyacyl-[acyl-carrier protein]. (3R)-3-Hydroxyacyl-[acyl-carrier protein] + NADP+ <=> 3-Oxoacyl-[acyl-carrier protein] + NADPH + H+ (R02767, EC 1.1.1.100). Catalysed by 3-oxoacyl-[acyl-carrier protein] reductase: fabG, VN23_09705.
* (3R)-3-Hydroxyacyl-[acyl-carrier protein] <=> trans-2,3-Dehydroacyl-[acyl-carrier protein]. (3R)-3-Hydroxyacyl-[acyl-carrier protein] <=> trans-2,3-Dehydroacyl-[acyl-carrier protein] + H2O (R10208, EC 4.2.1.59). Catalysed by 3-hydroxyacyl-[acyl-carrier-protein] dehydratase: VN23_05965.
* trans-2,3-Dehydroacyl-[acyl-carrier protein] <=> Acyl-[acyl-carrier protein]. Acyl-[acyl-carrier protein] + NAD+ <=> trans-2,3-Dehydroacyl-[acyl-carrier protein] + NADH + H+ (R01403, EC 1.3.1.9). Catalysed by enoyl-[acyl-carrier protein] reductase I: VN23_00645, VN23_16410.
* trans-2,3-Dehydroacyl-[acyl-carrier protein] <=> Acyl-[acyl-carrier protein]. Acyl-[acyl-carrier protein] + NADP+ <=> trans-2,3-Dehydroacyl-[acyl-carrier protein] + NADPH + H+ (R01404, EC 1.3.1.10). Catalysed by enoyl-[acyl-carrier protein] reductase I: VN23_00645, VN23_16410.
* Hexadecanoyl-[acp] + Malonyl-[acyl-carrier protein] => 3-Oxostearoyl-[acp]. Hexadecanoyl-[acp] + Malonyl-[acyl-carrier protein] <=> 3-Oxostearoyl-[acp] + Acyl-carrier protein + CO2 (R07762, EC 2.3.1.179, 2.3.1.41). Catalysed by 3-oxoacyl-[acyl-carrier-protein] synthase I: VN23_07170; 3-oxoacyl-[acyl-carrier-protein] synthase II: VN23_14905, VN23_07185.
* 3-Oxostearoyl-[acp] <=> (3R)-3-Hydroxyoctadecanoyl-[acyl-carrier protein]. 3-Oxostearoyl-[acp] + NADPH + H+ <=> (3R)-3-Hydroxyoctadecanoyl-[acyl-carrier protein] + NADP+ (R07763, EC 1.1.1.100). Catalysed by 3-oxoacyl-[acyl-carrier protein] reductase: fabG, VN23_09705.
* (3R)-3-Hydroxyoctadecanoyl-[acyl-carrier protein] <=> (2E)-Octadecenoyl-[acp]. (3R)-3-Hydroxyoctadecanoyl-[acyl-carrier protein] <=> (2E)-Octadecenoyl-[acp] + H2O (R07764, EC 2.3.1.-, 4.2.1.-). Catalysed by 3-hydroxyacyl-[acyl-carrier-protein] dehydratase: VN23_05965.
* (2E)-Octadecenoyl-[acp] <=> Octadecanoyl-[acyl-carrier protein]. (2E)-Octadecenoyl-[acp] + NADH + H+ <=> Octadecanoyl-[acyl-carrier protein] + NAD+ (R07765, EC 1.3.1.9). Catalysed by enoyl-[acyl-carrier protein] reductase I: VN23_00645, VN23_16410.
* Long-chain fatty acid => Long-chain acyl-CoA. ATP + Long-chain fatty acid + CoA <=> AMP + Diphosphate + Long-chain acyl-CoA (R00390, EC 6.2.1.3). Catalysed by long-chain-fatty-acid---CoA ligase: VN23_04400.

Other genes on the map
* VN23_07105: acyl carrier protein [K02078]
* VN23_07110: acyl carrier protein [K02078]
* VN23_14910: acyl carrier protein [K02078]

Modules complete in this genome
* beta-Oxidation, acyl-CoA synthesis (M00086)
* Fatty acid biosynthesis, initiation (M00082)
* Fatty acid biosynthesis, elongation (M00083)
